GCF_022693485.1 (pascalaldo/bigg_models_data): Cell Envelope Biosynthesis, Cellulose Metabolism
Organism: an organism or community that the file does not name
3 reactions.
The model file names no subsystems; reactions are grouped by the subsystem or pathway that their identifiers have in BiGG, VMH, KEGG or MetaCyc, so a group may be only a fragment of its pathway.

- H2O [cytosol] + 4 UDPglucose [cytosol] -> Cellulose (n=4 repeating units) [periplasm] + 4 H+ [cytosol] + 4 UDP [cytosol]. Cellulose synthase  UDP forming, no gene assigned.
- Cellulose (n=4 repeating units) + H2O -> 2 Cellobiose in the periplasm. Endo 1 4 D glucanase cellolose, no gene assigned.
- Cellobiose + H2O -> 2 D-Glucose in the periplasm. Beta glucosidase  periplasmic, no gene assigned.